One subsystem of Roseibacterium-elongatum (paromita98/RECONSTRUCTION-OF-GENOME-SCALE-METABOLIC-MODEL), a genome-scale metabolic model of Roseicyclus elongatus: 9 reactions and 3 genes.

- ATP + Nicotinamide ribonucleotide <=> PPi + NAD in the cytosol. ATP:nicotinamide-nucleotide adenylyltransferase (EC 2.7.7.18), encoded by NZ_CP004372_1_460495_459938.
- H2O + O2 + L-Aspartate => H2O2 + NH3 + Oxaloacetate in the cytosol. L-Aspartic acid:oxygen oxidoreductase (deaminating) (EC 1.4.3.16), encoded by NZ_CP004372_1_1663525_1661729.
- O2 + L-Aspartate => H+ + H2O2 + Iminoaspartate in the cytosol. L-aspartate:oxygen oxidoreductase (EC 1.4.3.16), encoded by NZ_CP004372_1_1663525_1661729.
- Iminoaspartate + Glycerone-phosphate => 2 H2O + Phosphate + Quinolinate in the cytosol. glycerone phosphate:iminosuccinate alkyltransferase (cyclizing) (EC 2.5.1.72), no gene assigned.
- H+ + PRPP + Quinolinate => PPi + CO2 + Nicotinate ribonucleotide in the cytosol. Nicotinate-nucleotide:pyrophosphate phosphoribosyltransferase (carboxylating) (EC 2.4.2.19), no gene assigned.
- ATP + Nicotinate ribonucleotide <=> PPi + Deamido-NAD in the cytosol. ATP:nicotinamide-nucleotide adenylyltransferase (EC 2.7.7.18), encoded by NZ_CP004372_1_460495_459938.
- NH3 + ATP + Deamido-NAD => PPi + 2 H+ + NAD + AMP in the cytosol. deamido-NAD+:ammonia ligase (AMP-forming) (EC 6.3.5.1), encoded by NZ_CP004372_1_1897899_1896274.
- H2O + ATP + L-Glutamine + Deamido-NAD => PPi + 2 H+ + NAD + L-Glutamate + AMP in the cytosol. Deamido-NAD+:L-glutamine amido-ligase (AMP-forming) (EC 6.3.5.1), encoded by NZ_CP004372_1_1897899_1896274.
- L-Aspartate + Fumarate => H+ + Succinate + Iminoaspartate in the cytosol. L-aspartate : fumarate oxidoreductase (deaminating) (EC 1.4.3.16), encoded by NZ_CP004372_1_1663525_1661729.

Genes: NZ_CP004372_1_460495_459938, NZ_CP004372_1_1897899_1896274, NZ_CP004372_1_1663525_1661729

Subsystem: NAD de novo biosynthesis I (from aspartate)